AGORA2 Streptococcus infantis SK1076: Vitamin B6 metabolism
Organism: Streptococcus infantis SK1076
6 reactions and 7 genes.

1. 4-Hydroxy-L-threonine synthase, EC 4.2.3.1
   H2O + O-Phospho-4-hydroxy-L-threonine -> 4-Hydroxy-L-threonine + phosphate  (cytosol)
   Genes: HMPREF9967_RS10825 or WP_006151346.1

2. Erythrose 4-phosphate dehydrogenase, EC 1.2.1.72
   D-Erythrose 4-phosphate + H2O + NAD+ <-> 4-Phospho-D-erythronate + 2 H+ + NADH  (cytosol)
   Genes: 1005705.3.1406.peg

3. Pyridoxine biosynthesis glutamine amidotransferase, EC 2.4.2.-
   Glyceraldehyde 3-phosphate + L-glutamine + D-ribulose 5-phosphate(2-) -> L-glutamate + 3 H2O + H+ + phosphate + Pyridoxal 5-phosphate  (cytosol)
   Genes: HMPREF9967_RS04220

4. Pyridoxamine Kinase, EC 2.7.1.35
   ATP + Pyridoxamine -> ADP + H+ + Pyridoxamine 5-phosphate  (cytosol)
   Genes: HMPREF9967_RS03785 or WP_006149783.1

5. Pyridoxal Kinase, EC 2.7.1.35
   ATP + Pyridoxal -> ADP + H+ + Pyridoxal 5-phosphate  (cytosol)
   Genes: 1005705.3.207_12.peg

6. Pyridoxine Kinase, EC 2.7.1.35
   ATP + Pyridoxine -> ADP + H+ + Pyridoxine 5-phosphate  (cytosol)
   Genes: HMPREF9967_RS03785 or WP_006149783.1